Base excision repair - Bacillus subtilis subsp. subtilis OH 131.1
KEGG pathway bsus03410
Organism: Bacillus subtilis subsp. subtilis OH 131.1 (Prokaryotes > Bacteria > Bacilli > Bacillus)
The steps and any description are KEGG's general ones. This genome's genes are matched to them by orthology.
Class: Genetic Information Processing > Replication and repair

Genes:
* Q433_12180: endonuclease III [K10773; EC 3.2.2.-, 4.2.99.18]
* Q433_20920: uracil-DNA glycosylase [K03648; EC 3.2.2.27]
* Q433_04815: DNA glycosylase [K03575; EC 3.2.2.31]
* Q433_21290: 3-methyladenine DNA glycosylase [K03652; EC 3.2.2.21]
* Q433_15745: 5-hydroxymethyluracil DNA glycosylase [K10563; EC 3.2.2.23, 4.2.99.18]
* Q433_01155: DNA-3-methyladenine glycosylase [K01247; EC 3.2.2.21]
* Q433_04510: DNA-3-methyladenine glycosylase [K01247; EC 3.2.2.21]
* Q433_22525: exodeoxyribonuclease III [K01142; EC 3.1.11.2]
* Q433_13745: endonuclease IV [K01151; EC 3.1.21.2]
* Q433_15750: DNA polymerase I [K02335; EC 2.7.7.7]
* Q433_14885: recombinase RecJ [K07462; EC 3.1.-.-]
* ligA (Q433_03755): NAD-dependent DNA ligase LigA [K01972; EC 6.5.1.2]
